Pathway: Phosphotransferase system (PTS) - Bacillus cereus 03BB102
KEGG pathway bcx02060
Organism: Bacillus cereus 03BB102 (Prokaryotes > Bacteria > Bacilli > Bacillus)
Genes are placed on KEGG's reference pathway by orthology. The organism may not use every step.
Class: Environmental Information Processing > Membrane transport

Interactions and regulation (reference wiring, genes placed by orthology):
* Key: -> activation, -| inhibition, => induced expression, =| repressed expression, --- binding, -+- dissociation, ..> indirect effect, -/- lost interaction, ... state change.
* ptsI -> ptsH1 (phosphorylation)
* ptsH1 -> BCA_5467 [crr]; BCA_0520 [nagE]; scrA/BCA_0886 [scrA]; the complex of treB + BCA_5467 [crr]; the complex of celB2 group (celB2, celB3, celB1, BCA_2526 [celB]) + celA2 group (celA2, celA3, celA1, BCA_2525 [celA]) + celC2/celC3/celC1; ptsG; BCA_5404 [manP] (phosphorylation)
* BCA_5467 [crr] is linked to D-Glucose 6-phosphate (relation type not given)
* ptsG is linked to D-Glucose 6-phosphate (relation type not given)
* BCA_0520 [nagE] is linked to N-Acetyl-D-glucosamine 6-phosphate (relation type not given)
* BCA_5467 [crr] is linked to Maltose 6'-phosphate/D-Glucose 6-phosphate (relation type not given)
* scrA/BCA_0886 [scrA] is linked to Sucrose 6-phosphate (relation type not given)
* BCA_5467 [crr] is linked to Arbutin 6-phosphate/Salicin 6-phosphate/6-Phospho-beta-D-glucosyl-(1,4)-D-glucose (relation type not given)
* BCA_5467 [crr] is linked to N-Acetylmuramic acid 6-phosphate (relation type not given)
* The complex of treB + BCA_5467 [crr] is linked to alpha,alpha'-Trehalose 6-phosphate (relation type not given)
* BCA_5404 [manP] -> D-Mannose 6-phosphate (phosphorylation)
* The complex of celB2 group + celA2 group + celC2/celC3/celC1 is linked to N,N'-Diacetylchitobiose 6'-phosphate/6-Phospho-beta-D-glucosyl-(1,4)-D-glucose (relation type not given)
* ptsH1 -> BCA_3807 [fruA] (phosphorylation)
* D-Glucose is linked to BCA_5467 [crr] (relation type not given)
* fruB is linked to beta-D-Fructose 1,6-bisphosphate (relation type not given)
* N-Acetyl-D-glucosamine is linked to BCA_0520 [nagE] (relation type not given)
* Maltose/D-Glucose is linked to BCA_5467 [crr] (relation type not given)
* D-Glucose/D-Glucoside is linked to ptsG (relation type not given)
* Sucrose is linked to scrA/BCA_0886 [scrA] (relation type not given)
* Arbutin/Salicin/Cellobiose is linked to BCA_5467 [crr] (relation type not given)
* alpha,alpha-Trehalose is linked to the complex of treB + BCA_5467 [crr] (relation type not given)
* N-Acetylmuramate is linked to BCA_5467 [crr] (relation type not given)
* D-Mannose -> BCA_5404 [manP] (phosphorylation)
* Cellobiose/Chitobiose is linked to the complex of celB2 group + celA2 group + celC2/celC3/celC1 (relation type not given)

Genes:
* ptsI (BCA_4160): phosphoenolpyruvate-protein phosphotransferase [K08483; EC 2.7.3.9]
* ptsH1 (BCA_4161): phosphocarrier protein HPr [K02784]
* ptsG (BCA_4162): PTS system, glucose-specific, IIABC component [K20118; EC 2.7.1.199]
* BCA_5467: putative PTS system, glucose-specific IIA component [K02777; EC 2.7.1.-]
* BCA_0520: putative PTS system, N-acetylglucosamine-specific IIBC component [K02804; EC 2.7.1.193]
* BCA_0448: PTS system, IIBC component [K20108; EC 2.7.1.208]
* scrA (BCA_0821): PTS system, sucrose-specific IIBC component [K02810; EC 2.7.1.211]
* BCA_0886: PTS system, sucrose-specific IIBC component [K02810; EC 2.7.1.211]
* treB (BCA_0665): PTS system, trehalose-specific IIBC component [K02819; EC 2.7.1.201]
* BCA_5404: phosphotransferase system [K25814; EC 2.7.1.191]
* celC2 (BCA_5338): PTS system, cellobiose-specific IIA component [K02759; EC 2.7.1.196, 2.7.1.205]
* celC3 (BCA_5346): PTS system, cellobiose-specific IIA component [K02759; EC 2.7.1.196, 2.7.1.205]
* celC1 (BCA_0852): PTS system, cellobiose-specific IIA component [K02759; EC 2.7.1.196, 2.7.1.205]
* celA2 (BCA_5340): PTS system, cellobiose-specific IIB component [K02760; EC 2.7.1.196, 2.7.1.205]
* celA3 (BCA_5348): PTS system, cellobiose-specific IIB component [K02760; EC 2.7.1.196, 2.7.1.205]
* BCA_2525: putative PTS system, cellobiose-specific IIB component [K02760; EC 2.7.1.196, 2.7.1.205]
* celA1 (BCA_0853): PTS system, cellobiose-specific IIB component [K02760; EC 2.7.1.196, 2.7.1.205]
* celB2 (BCA_5339): PTS system, cellobiose-specific IIC component [K02761]
* celB3 (BCA_5347): PTS system, cellobiose-specific IIC component [K02761]
* BCA_2526: putative PTS system, cellobiose-specific IIC component [K02761]
* celB1 (BCA_0854): PTS system, cellobiose-specific IIC component [K02761]
* BCA_3807: PTS system, fructose-specific IIABC component [K02770; EC 2.7.1.202]
* fruB (BCA_3808): 1-phosphofructokinase [K00882; EC 2.7.1.56]
